Path2Models BMID000000142672: Starch and sucrose metabolism
Organism: Sinorhizobium meliloti Rm41
26 reactions and 28 genes.
The model assigns no subsystems; reactions are grouped by the KEGG pathway of their KEGG reaction, so a group may be only a fragment of its pathway. Arrows are two-way because the pipeline did not curate directions.

- beta-D-fructofuranose 6-phosphate(2-) <-> alpha-D-glucose 6-phosphate(2-) in the intracellular. alpha-D-Glucose 6-phosphate ketol-isomerase (EC 5.3.1.9), encoded by BN406_00131 or BN406_02402 or BN406_05522.
- alpha-D-glucose 6-phosphate(2-) <-> alpha-D-glucose 1-phosphate(2-) in the intracellular. alpha-D-Glucose 1-phosphate 1,6-phosphomutase (EC 5.4.2.10, 5.4.2.2, 5.4.2.5, 5.4.2.6, 5.4.2.8), encoded by BN406_02703.
- H(+) + diphosphate(3-) + UDP-D-glucose(2-) <-> H(+) + UTP (3-) + alpha-D-glucose 1-phosphate(2-) in the intracellular. UTP:alpha-D-glucose-1-phosphate uridylyltransferase (EC 2.7.7.9), encoded by BN406_02665 or BN406_05584.
- H2O + UDP-D-glucose(2-) <-> 2 H(+) + UMP(2-) + alpha-D-glucose 1-phosphate(2-) in the intracellular. UDP-glucose glucophosphohydrolase (EC 3.6.1.45, 3.6.1.8, 3.6.1.9), encoded by BN406_01198.
- H(+) + diphosphate(3-) + CDP-D-glucose(2-) <-> H(+) + CTP(3-) + alpha-D-glucose 1-phosphate(2-) in the intracellular. CTP:alpha-D-glucose-1-phosphate cytidylyltransferase (EC 2.7.7.33), encoded by BN406_05437.
- H(+) + ATP + alpha-D-glucose 1-phosphate(2-) <-> diphosphate(3-) + ADP-D-glucose in the intracellular. ATP:alpha-D-glucose-1-phosphate adenylyltransferase (EC 2.7.7.27), encoded by BN406_02701.
- linear maltodextrin + ADP <-> ADP-D-glucose + linear maltodextrin in the intracellular. ADP-glucose:1,4-alpha-D-glucan 4-alpha-D-glucosyltransferase (EC 2.4.1.21), encoded by BN406_02702 or BN406_05289.
- linear maltodextrin <-> starch in the intracellular. 1,4-alpha-D-Glucan:1,4-alpha-D-glucan 6-alpha-D-(1,4-alpha-D-glucano)-transferase (EC 2.4.1.18), encoded by BN406_02700.
- starch <-> starch + H2O in the intracellular. 1,4-alpha-D-Glucan glucanohydrolase (EC 3.2.1.1), encoded by BN406_06557.
- linear maltodextrin + alpha-D-glucose 1-phosphate(2-) <-> starch + phosphate in the intracellular. 1,4-alpha-D-Glucan:orthophosphate alpha-D-glucosyltransferase (EC 2.4.1.1), encoded by BN406_02699.
- alpha,alpha-trehalose <-> starch in the intracellular. R09995, encoded by BN406_02704 or BN406_05220 or BN406_05418.
- maltose <-> D-glucopyranose + linear maltodextrin in the intracellular. 1,4-alpha-D-Glucan:1,4-alpha-D-glucan 4-alpha-D-glycosyltransferase (EC 2.4.1.25), encoded by BN406_00314 or BN406_02255.
- H(+) + alpha-D-glucose 6-phosphate(2-) + ADP <-> ATP + alpha-D-glucose in the intracellular. ATP:alpha-D-glucose 6-phosphotransferase (EC 2.7.1.1, 2.7.1.2), encoded by BN406_03292.
- sucrose + H2O <-> beta-D-fructofuranose + alpha-D-glucose in the intracellular. sucrose alpha-glucohydrolase (EC 3.2.1.20, 3.2.1.21, 3.2.1.22, 3.2.1.26, 3.2.1.48), encoded by BN406_00314 or BN406_02255.
- H2O + D-glucoside <-> a primary alcohol + alpha-D-glucose in the intracellular. D-Glucoside glucohydrolase (EC 3.2.1.21), encoded by BN406_02747.
- maltose + H2O <-> 2 alpha-D-glucose in the intracellular. maltose glucohydrolase (EC 3.2.1.20), encoded by BN406_00314 or BN406_02255.
- H2O + alpha-D-glucose 6-phosphate(2-) <-> phosphate + alpha-D-glucose in the intracellular. alpha-D-Glucose 6-phosphate phosphohydrolase (EC 3.1.3.9), encoded by BN406_03292.
- H(+) + ADP + beta-D-fructofuranose 6-phosphate(2-) <-> beta-D-fructofuranose + ATP in the intracellular. ATP:D-fructose 6-phosphotransferase (EC 2.7.1.1, 2.7.1.4), encoded by BN406_00130 or BN406_02839.
- H(+) + UDP + alpha,alpha-trehalose 6-phosphate(2-) <-> alpha-D-glucose 6-phosphate(2-) + UDP-D-glucose(2-) in the intracellular. UDPglucose:D-glucose-6-phosphate 1-alpha-D-glucosyltransferase (EC 2.4.1.15), encoded by BN406_04951.
- H2O + UDP-D-glucose(2-) + 2 NAD(+) <-> 3 H(+) + 2 NADH(2-) + UDP-alpha-D-glucuronate(3-) in the intracellular. UDP-glucose:NAD+ 6-oxidoreductase (EC 1.1.1.22), encoded by BN406_00817.
- UDP-alpha-D-galacturonate <-> UDP-alpha-D-glucuronate(3-) in the intracellular. UDP-glucuronate 4-epimerase (EC 5.1.3.6), encoded by BN406_00818.
- UDP + Cellulose <-> UDP-D-glucose(2-) + Cellulose in the intracellular. UDP-glucose:glycogen 4-alpha-D-glucosyltransferase (EC 2.4.1.12), encoded by BN406_06281.
- H2O + Cellulose <-> beta-D-glucose + Cellulose in the intracellular. 1,4-beta-D-Glucan glucohydrolase (EC 3.2.1.21), encoded by BN406_02747.
- H2O + cellobiose <-> 2 beta-D-glucose in the intracellular. cellobiose glucohydrolase (EC 3.2.1.21), encoded by BN406_02747.
- alpha,alpha-trehalose <-> maltose in the intracellular. Maltose alpha-D-glucosylmutase (EC 5.4.99.16, 5.4.99.6), encoded by BN406_06557.
- H2O + 1,4-beta-D-Xylan <-> D-xylose + 1,4-beta-D-Xylan in the intracellular. D-xylose xylohydrolase (EC 3.2.1.37), encoded by BN406_01646.